2,4-dichlorotoluene degradation in Stanieria cyanosphaera
Subsystem of Stanieria-Cyanosphaera (paromita98/RECONSTRUCTION-OF-GENOME-SCALE-METABOLIC-MODEL), a genome-scale metabolic model of Stanieria cyanosphaera. It holds 4 reactions.

1. rxn04646, EC 1.14.12.26
   H+ + O2 + NADH + Trichlorobenzene A -> NAD + 3,4,6-Trichloro-cis-1,2-dihydroxycyclohexa-3,5-diene  (cytosol)

2. rxn04671, EC 1.14.12.26
   H+ + O2 + NADH + Chlorobenzene -> NAD + 3-Chloro-cis-1,2-dihydroxycyclohexa-3,5-diene  (cytosol)

3. RXN-9853, EC 1.14.12.26
   H+ + O2 + NADH + 1,3-Dichlorobenzene -> NAD + (1R,2S)-3,5-dichlorocyclohexa-3,5-diene-1,2-diol  (cytosol)

4. RXN-9878, EC 1.14.12.26
   H+ + O2 + NADH + o-Dichlorobenzene -> NAD + (1R,2S)-3,4-dichlorocyclohexa-3,5-diene-1,2-diol  (cytosol)